Model Exported from COBRA Toolbox (Chao-NNU/Pan-genome-sacle-metabolic-model-of-Aspergillus): Reactions with no subsystem (part 6 of 6)
Organism: Aspergillus fumigatus
1102 reactions and 530 genes.

- (R)-3-hydroxy-hexanoyl-CoA + NAD(1-) => 3-oxo-hexanoyl-CoA + H+ + NADH(2-) in the mitochondrion. 3-hydroxyacyl-CoA dehydrogenase (1.1.1.35|1.1.1.211) (EC 2.3.1.16), encoded by KAH2038529.1 or KAH2055877.1 or KAH2059265.1 or KAH2022299.1.
- 3-oxo-hexanoyl-CoA + coenzyme A(4-) => acetyl-CoA(4-) + butyryl-CoA(4-) in the mitochondrion. 3-ketoacyl-CoA thiolase (2.3.1.16), encoded by KAH2038529.1 or KAH2055877.1 or KAH2059265.1 or KAH2022299.1.
- butyryl-CoA(4-) + H2O => butyrate + coenzyme A(4-) + H+ in the mitochondrion. acyl-CoA hydrolase (3.1.2.2|3.1.2.20), encoded by KAH2044408.1.
- coenzyme A(4-) + NAD(1-) + pyruvate => acetyl-CoA(4-) + CO2 + NADH(2-) in the mitochondrion. pyruvate:NAD+ 2-oxidoreductase (CoA-acetylating) (1.2.4.1|1.8.1.4|2.3.1.12), encoded by KAH2058925.1.
- 3-oxo-(9Z,12Z,15Z)-alpha-Linolenoyl-CoA + coenzyme A(4-) => (7Z,10Z,13Z)-hexadecatrienoyl-CoA + acetyl-CoA(4-) in the mitochondrion. 3-ketoacyl-CoA thiolase (2.3.1.16), encoded by KAH2038529.1 or KAH2055877.1 or KAH2059265.1 or KAH2022299.1.
- (7Z,10Z,13Z)-hexadecatrienoyl-CoA + FAD(3-) => (2E,7Z,10Z,13Z)-hexadecatetraenoyl-CoA + FADH2(2-) + H+ in the mitochondrion. long-chain acyl-CoA dehydrogenase (1.3.8.8|1.3.8.7|1.3.8.9), encoded by KAH2035482.1.
- (2E,7Z,10Z,13Z)-hexadecatetraenoyl-CoA + H2O => (R)-3-hydroxy-(7Z,10Z,13Z)-hexadecatrienoyl-CoA in the mitochondrion. enoyl-CoA hydratase (4.2.1.17|4.2.1.74) (EC 1.1.1.35, 2.3.1.16), encoded by KAH2038529.1 or KAH2055877.1 or KAH2059265.1 or KAH2022299.1.
- (R)-3-hydroxy-(7Z,10Z,13Z)-hexadecatrienoyl-CoA + NAD(1-) => 3-oxo-(7Z,10Z,13Z)-hexadecatrienoyl-CoA + H+ + NADH(2-) in the mitochondrion. 3-hydroxyacyl-CoA dehydrogenase (1.1.1.35|1.1.1.211) (EC 2.3.1.16), encoded by KAH2038529.1 or KAH2055877.1 or KAH2059265.1 or KAH2022299.1.
- 3-oxo-(7Z,10Z,13Z)-hexadecatrienoyl-CoA + coenzyme A(4-) => (5Z,8Z,11Z)-tetradecatrienoyl-CoA + acetyl-CoA(4-) in the mitochondrion. 3-ketoacyl-CoA thiolase (2.3.1.16), encoded by KAH2038529.1 or KAH2055877.1 or KAH2059265.1 or KAH2022299.1.
- (5Z,8Z,11Z)-tetradecatrienoyl-CoA + FAD(3-) => (2E,5Z,8Z,11Z)-tetradecatetraenoyl-CoA + FADH2(2-) + H+ in the mitochondrion. long-chain acyl-CoA dehydrogenase (1.3.8.8|1.3.8.7|1.3.8.9), encoded by KAH2035482.1.
- (2E,5Z,8Z,11Z)-tetradecatetraenoyl-CoA + H2O => (R)-3-hydroxy-(5Z,8Z,11Z)-tetradecatrienoyl-CoA in the mitochondrion. enoyl-CoA hydratase (4.2.1.17|4.2.1.74) (EC 1.1.1.35, 2.3.1.16), encoded by KAH2038529.1 or KAH2055877.1 or KAH2059265.1 or KAH2022299.1.
- (R)-3-hydroxy-(5Z,8Z,11Z)-tetradecatrienoyl-CoA + NAD(1-) => 3-oxo-(5Z,8Z,11Z)-tetradecatrienoyl-CoA + NADH(2-) in the mitochondrion. 3-hydroxyacyl-CoA dehydrogenase (1.1.1.35|1.1.1.211) (EC 2.3.1.16), encoded by KAH2038529.1 or KAH2055877.1 or KAH2059265.1 or KAH2022299.1.
- 3-oxo-(5Z,8Z,11Z)-tetradecatrienoyl-CoA + coenzyme A(4-) => (3Z,6Z,9Z)-dodecatrienoyl-CoA + acetyl-CoA(4-) in the mitochondrion. 3-ketoacyl-CoA thiolase (2.3.1.16), encoded by KAH2038529.1 or KAH2055877.1 or KAH2059265.1 or KAH2022299.1.
- (3Z,6Z,9Z)-dodecatrienoyl-CoA <=> (2E,6Z,9Z)-dodecatrienoyl-CoA in the mitochondrion. Delta3-Delta2-enoyl-CoA isomerase (5.3.3.8), encoded by KAH2059419.1.
- (2E,6Z,9Z)-dodecatrienoyl-CoA + H2O => (R)-3-hydroxy-(6Z,9Z)-dodecadienoyl-CoA in the mitochondrion. enoyl-CoA hydratase (4.2.1.17|4.2.1.74) (EC 1.1.1.35, 2.3.1.16), encoded by KAH2038529.1 or KAH2055877.1 or KAH2059265.1 or KAH2022299.1.
- (R)-3-hydroxy-(6Z,9Z)-dodecadienoyl-CoA + H+ + NAD(1-) => 3-oxo-(6Z,9Z)-dodecadienoyl-CoA + NADH(2-) in the mitochondrion. 3-hydroxyacyl-CoA dehydrogenase (1.1.1.35|1.1.1.211) (EC 2.3.1.16), encoded by KAH2038529.1 or KAH2055877.1 or KAH2059265.1 or KAH2022299.1.
- 3-oxo-(6Z,9Z)-dodecadienoyl-CoA + coenzyme A(4-) => (4Z,7Z)-decadienoyl-CoA + acetyl-CoA(4-) in the mitochondrion. 3-ketoacyl-CoA thiolase (2.3.1.16), encoded by KAH2038529.1 or KAH2055877.1 or KAH2059265.1 or KAH2022299.1.
- (4Z,7Z)-decadienoyl-CoA + FAD(3-) => (2E,4Z,7Z)-decatrienoyl-CoA + FADH2(2-) + H+ in the mitochondrion. medium-chain acyl-CoA dehydrogenase (1.3.8.8|1.3.8.7|1.3.8.9), encoded by KAH2035482.1.
- (2E,4Z,7Z)-decatrienoyl-CoA + H+ + NADPH(4-) => (3E,7Z)-decadienoyl-CoA + NADP(3-) in the mitochondrion. 2.4-dienoyl-CoA reductase (NADPH) (1.3.1.34), encoded by KAH2045410.1.
- (3E,7Z)-decadienoyl-CoA <=> (2E,7Z)-decadienoyl-CoA in the mitochondrion. Delta3-Delta2-enoyl-CoA isomerase (5.3.3.8), encoded by KAH2059419.1.
- (2E,7Z)-decadienoyl-CoA + H2O => (R)-3-hydroxy-(7Z)-decenoyl-CoA in the mitochondrion. enoyl-CoA hydratase (4.2.1.17|4.2.1.74) (EC 1.1.1.35, 2.3.1.16), encoded by KAH2038529.1 or KAH2055877.1 or KAH2059265.1 or KAH2022299.1.
- (R)-3-hydroxy-(7Z)-decenoyl-CoA + NAD(1-) => 3-oxo-(7Z)-decenoyl-CoA + H+ + NADH(2-) in the mitochondrion. 3-hydroxyacyl-CoA dehydrogenase (1.1.1.35|1.1.1.211) (EC 2.3.1.16), encoded by KAH2038529.1 or KAH2055877.1 or KAH2059265.1 or KAH2022299.1.
- 3-oxo-(7Z)-decenoyl-CoA + coenzyme A(4-) => (5Z)-octenoyl-CoA + acetyl-CoA(4-) + 2 H+ in the mitochondrion. 3-ketoacyl-CoA thiolase (2.3.1.16), encoded by KAH2038529.1 or KAH2055877.1 or KAH2059265.1 or KAH2022299.1.
- 3-oxo-octanoyl-CoA + coenzyme A(4-) => acetyl-CoA(4-) + hexanoyl-CoA(4-) in the mitochondrion. 3-ketoacyl-CoA thiolase (2.3.1.16), encoded by KAH2038529.1 or KAH2055877.1 or KAH2059265.1 or KAH2022299.1.
- FAD(3-) + H+ + hexanoyl-CoA(4-) => (2E)-hexenoyl-CoA + FADH2(2-) in the mitochondrion. medium-chain acyl-CoA dehydrogenase (1.3.8.8|1.3.8.7), encoded by KAH2035482.1.
- 3-oxo-stearoyl-CoA + coenzyme A(4-) => acetyl-CoA(4-) + palmitoyl-CoA(4-) in the mitochondrion. 3-ketoacyl-CoA thiolase (2.3.1.16), encoded by KAH2038529.1 or KAH2055877.1 or KAH2059265.1 or KAH2022299.1.
- coenzyme A(4-) + H2O => 2 H+ + D-pantetheine 4'-phosphate(2-) + adenosine 3',5'-bismonophosphate(4-) in the mitochondrion. CoA nucleotidohydrolase (3.6.1.-), no gene assigned.
- 3-hydroxypropionate + ATP(4-) + coenzyme A(4-) => 3-hydroxypropanoyl-CoA(4-) + ADP(3-) + phosphate in the mitochondrion. 3-hydroxypropionyl-CoA synthetase (6.2.1.-), no gene assigned.
- 3-hydroxypropanoyl-CoA(4-) + H2O => 3-hydroxypropionate + coenzyme A(4-) + H+ in the mitochondrion. (3.1.2.4), encoded by KAH2059495.1.
- ATP(4-) + coenzyme A(4-) + H+ + stearate => AMP(2-) + diphosphate(3-) + stearoyl-CoA(4-) in the mitochondrion. long-chain-fatty-acid---CoA ligase (6.2.1.3), encoded by KAH2029984.1 or KAH2017364.1.
- AMP(2-) + ATP(4-) => 2 ADP(3-) in the mitochondrion. ATP:AMP phosphotransferase (2.7.4.3), encoded by KAH2036114.1 or KAH2024574.1.
- ATP(4-) + UDP(3-) <=> ADP(3-) + UTP(4-) in the mitochondrion. ATP:UDP phosphotransferase (2.7.4.6), encoded by KAH2040452.1.
- ADP(3-) + phosphate + succinyl-CoA => ATP(4-) + coenzyme A(4-) + succinate(2-) in the mitochondrion. Succinate:CoA ligase (ADP-forming) (6.2.1.5), encoded by KAH2060287.1.
- (9Z)-myristoleate + ATP(4-) + coenzyme A(4-) => (9Z)-tetradecenoyl-CoA + AMP(2-) + diphosphate(3-) in the mitochondrion. long-chain-fatty-acid:CoA ligase (AMP-forming) (6.2.1.3), encoded by KAH2029984.1 or KAH2017364.1.
- (9Z)-tetradecenoyl-CoA + FAD(3-) => (2E,9Z)-tetradecadienoyl-CoA + FADH2(2-) + H+ in the mitochondrion. long-chain acyl-CoA dehydrogenase (1.3.8.8|1.3.8.7), encoded by KAH2035482.1.
- (2E,9Z)-tetradecadienoyl-CoA + H2O => (R)-3-hydroxy-(9Z)-tetradecenoyl-CoA in the mitochondrion. enoyl-CoA hydratase (4.2.1.17|4.2.1.74) (EC 1.1.1.35, 2.3.1.16), encoded by KAH2038529.1 or KAH2055877.1 or KAH2059265.1 or KAH2022299.1.
- (R)-3-hydroxy-(9Z)-tetradecenoyl-CoA + NAD(1-) => 3-oxo-(9Z)-tetradecenoyl-CoA + H+ + NADH(2-) in the mitochondrion. 3-hydroxyacyl-CoA dehydrogenase (1.1.1.35|1.1.1.211) (EC 2.3.1.16), encoded by KAH2038529.1 or KAH2055877.1 or KAH2059265.1 or KAH2022299.1.
- 3-oxo-(9Z)-tetradecenoyl-CoA + coenzyme A(4-) => (7Z)-dodecenoyl-CoA + acetyl-CoA(4-) in the mitochondrion. 3-ketoacyl-CoA thiolase (2.3.1.16), encoded by KAH2038529.1 or KAH2055877.1 or KAH2059265.1 or KAH2022299.1.
- (7Z)-dodecenoyl-CoA + FAD(3-) => (2E,7Z)-dodecadienoyl-CoA + FADH2(2-) + H+ in the mitochondrion. medium-chain acyl-CoA dehydrogenase (1.3.8.8|1.3.8.7), encoded by KAH2035482.1.
- (2E,7Z)-dodecadienoyl-CoA + H2O => (R)-3-hydroxy-(7Z)-dodecenoyl-CoA in the mitochondrion. enoyl-CoA hydratase (4.2.1.17|4.2.1.74) (EC 1.1.1.35, 2.3.1.16), encoded by KAH2038529.1 or KAH2055877.1 or KAH2059265.1 or KAH2022299.1.
- (R)-3-hydroxy-(7Z)-dodecenoyl-CoA + NAD(1-) => 3-oxo-(7Z)-dodecenoyl-CoA + H+ + NADH(2-) in the mitochondrion. 3-hydroxyacyl-CoA dehydrogenase (1.1.1.35|1.1.1.211) (EC 2.3.1.16), encoded by KAH2038529.1 or KAH2055877.1 or KAH2059265.1 or KAH2022299.1.
- 3-oxo-(7Z)-dodecenoyl-CoA + coenzyme A(4-) + 2 H+ => (5Z)-decenoyl-CoA + acetyl-CoA(4-) in the mitochondrion. 3-ketoacyl-CoA thiolase (2.3.1.16), encoded by KAH2038529.1 or KAH2055877.1 or KAH2059265.1 or KAH2022299.1.
- (5Z)-decenoyl-CoA + FAD(3-) => (2E,5Z)-decadienoyl-CoA + FADH2(2-) + H+ in the mitochondrion. medium-chain acyl-CoA dehydrogenase (1.3.8.8|1.3.8.7), encoded by KAH2035482.1.
- (2E,5Z)-decadienoyl-CoA + H2O + 2 H+ => (R)-3-hydroxy-(5Z)-decenoyl-CoA in the mitochondrion. enoyl-CoA hydratase (4.2.1.17|4.2.1.74) (EC 1.1.1.35, 2.3.1.16), encoded by KAH2038529.1 or KAH2055877.1 or KAH2059265.1 or KAH2022299.1.
- (R)-3-hydroxy-(5Z)-decenoyl-CoA + NAD(1-) => 3-oxo-(5Z)-decenoyl-CoA + 3 H+ + NADH(2-) in the mitochondrion. 3-hydroxyacyl-CoA dehydrogenase (1.1.1.35|1.1.1.211) (EC 2.3.1.16), encoded by KAH2038529.1 or KAH2055877.1 or KAH2059265.1 or KAH2022299.1.
- 3-oxo-(5Z)-decenoyl-CoA + coenzyme A(4-) => (3Z)-octenoyl-CoA + acetyl-CoA(4-) in the mitochondrion. 3-ketoacyl-CoA thiolase (2.3.1.16), encoded by KAH2038529.1 or KAH2055877.1 or KAH2059265.1 or KAH2022299.1.
- (3Z)-octenoyl-CoA + H2O => (3Z)-octenoate + coenzyme A(4-) + H+ in the mitochondrion. palmitoyl-CoA hydrolase (3.1.2.2|3.1.2.22), encoded by KAH2058311.1.
- AMP(2-) + UTP(4-) => ADP(3-) + UDP(3-) in the mitochondrion. Uridine triphosphate:AMP phosphotransferase  (2.7.4.10), encoded by KAH2024574.1.
- ADP(3-) + 3 H+ + phosphate => ATP(4-) + H2O + 2 H+ in the mitochondrion. (7.2.2.19|7.1.2.2|7.1.2.1) (EC 3.6.3.14), encoded by KAH2024892.1.
- ubiquinone-6 + succinate(2-) => fumarate(2-) + ubiquinol-6 in the mitochondrion. Complex II (1.3.5.1) (EC 1.3.5.4), encoded by KAH2020215.1.
- fumarate(2-) + H2O => (S)-malate in the mitochondrion. (S)-malate hydro-lyase (fumarate-forming) (4.2.1.2), encoded by KAH2047214.1.
- UMP(2-) + UTP(4-) => 2 UDP(3-) in the mitochondrion. (2.7.4.3), encoded by KAH2036114.1 or KAH2024574.1.
- FAD(3-) + H+ + stearoyl-CoA(4-) => (2E)-octadecenoyl-CoA + FADH2(2-) in the mitochondrion. long-chain acyl-CoA dehydrogenase (1.3.8.8|1.3.8.7|1.3.8.9), encoded by KAH2035482.1.
- (2E)-octadecenoyl-CoA + H2O => (R)-3-hydroxy-stearoyl-CoA in the mitochondrion. enoyl-CoA hydratase (4.2.1.17|4.2.1.74) (EC 1.1.1.35, 2.3.1.16), encoded by KAH2038529.1 or KAH2055877.1 or KAH2059265.1 or KAH2022299.1.
- (R)-3-hydroxy-stearoyl-CoA + NAD(1-) => 3-oxo-stearoyl-CoA + H+ + NADH(2-) in the mitochondrion. 3-hydroxyacyl-CoA dehydrogenase (1.1.1.35|1.1.1.211) (EC 2.3.1.16), encoded by KAH2038529.1 or KAH2055877.1 or KAH2059265.1 or KAH2022299.1.
- 2 ferrocytochrome b5 + 2 H+ + dioxygen + stearoyl-CoA(4-) => (9Z)-oleoyl-CoA + 2 ferricytochrome b5 + 2 H2O in the mitochondrion. acyl-CoA desaturase (1.14.19.1), encoded by KAH2051406.1.
- (9Z)-oleoyl-CoA + 2 ferrocytochrome b5 + 2 H+ + dioxygen => (9Z,12Z)-linoleoyl-CoA + 2 ferricytochrome b5 + 2 H2O in the mitochondrion. acyl-CoA desaturase (1.14.19.1), encoded by KAH2051406.1.
- (9Z,12Z)-linoleoyl-CoA + 2 ferrocytochrome b5 + 2 H+ + dioxygen => (9Z,12Z,15Z)-alpha-linolenoyl-CoA + 2 ferricytochrome b5 + 2 H2O in the mitochondrion. acyl-CoA desaturase (1.14.19.1), encoded by KAH2051406.1.
- (9Z,12Z,15Z)-alpha-linolenoyl-CoA + FAD(3-) + H+ => (2E,9Z,12Z,15Z)-alpha-linolenoyl-CoA + FADH2(2-) in the mitochondrion. very-long-chain acyl-CoA dehydrogenase (1.3.8.8|1.3.8.7|1.3.8.9), encoded by KAH2035482.1.
- (2E,9Z,12Z,15Z)-alpha-linolenoyl-CoA + H2O + 2 H+ => (R)-3-hydroxy-(9Z,12Z,15Z)-alpha-Linolenoyl-CoA in the mitochondrion. enoyl-CoA hydratase (4.2.1.17|4.2.1.74) (EC 1.1.1.35, 2.3.1.16), encoded by KAH2038529.1 or KAH2055877.1 or KAH2059265.1 or KAH2022299.1.
- (R)-3-hydroxy-(9Z,12Z,15Z)-alpha-Linolenoyl-CoA + NAD(1-) => 3-oxo-(9Z,12Z,15Z)-alpha-Linolenoyl-CoA + H+ + NADH(2-) in the mitochondrion. 3-hydroxyacyl-CoA dehydrogenase (1.1.1.35|1.1.1.211) (EC 2.3.1.16), encoded by KAH2038529.1 or KAH2055877.1 or KAH2059265.1 or KAH2022299.1.
- FAD(3-) + H+ + octanoyl-CoA(4-) => (2E)-octenoyl-CoA + FADH2(2-) in the mitochondrion. medium-chain acyl-CoA dehydrogenase (1.3.8.8|1.3.8.7), encoded by KAH2035482.1.
- (2E)-octenoyl-CoA + H2O + 2 H+ => (R)-3-hydroxy-octanoyl-CoA in the mitochondrion. enoyl-CoA hydratase (4.2.1.17|4.2.1.74) (EC 1.1.1.35, 2.3.1.16), encoded by KAH2038529.1 or KAH2055877.1 or KAH2059265.1 or KAH2022299.1.
- (R)-3-hydroxy-octanoyl-CoA + NAD(1-) => 3-oxo-octanoyl-CoA + 3 H+ + NADH(2-) in the mitochondrion. 3-hydroxyacyl-CoA dehydrogenase (1.1.1.35|1.1.1.211) (EC 2.3.1.16), encoded by KAH2038529.1 or KAH2055877.1 or KAH2059265.1 or KAH2022299.1.
- formate + NAD(1-) => CO2 + NADH(2-) in the mitochondrion. formate:NAD+ oxidoreductase (1.2.1.2|1.17.1.9), encoded by KAH2059329.1.
- isocitric acid => glyoxylate + succinate(2-) in the mitochondrion. isocitrate glyoxylate-lyase (succinate-forming) (4.1.3.1), encoded by KAH2047171.1.
- folate(2-) + 2 H+ + 2 NADPH(4-) => 2 NADP(3-) + (6S)-5,6,7,8-tetrahydrofolate in the mitochondrion. 5.6.7.8-tetrahydrofolate:NADP+ oxidoreductase (1.5.1.3), encoded by KAH2055212.1.
- 3-hexaprenyl-4-aminobenzoate + H+ + NADPH(4-) + dioxygen => 3-hexaprenyl-4,5-dihydroxybenzoate + H2O + NADP(3-) in the mitochondrion. (1.14.13.-), no gene assigned.
- 3-hexaprenyl-4,5-dihydroxybenzoate + S-adenosyl-L-methionine zwitterion => 3-hexaprenyl-4-hydroxy-5-methoxybenzoate + S-adenosyl-L-homocysteine zwitterion + H+ in the mitochondrion. S-adenosyl-L-methionine:3-hexaprenyl-4.5-dihydroxylate O-methyltransferase (2.1.1.114), encoded by KAH2017107.1.
- 3-hexaprenyl-4-hydroxy-5-methoxybenzoate => 2-hexaprenyl-6-methoxyphenol + CO2 in the mitochondrion. carboxy lyase (4.1.1.-), no gene assigned.
- 2-hexaprenyl-6-methoxyphenol + dioxygen => 2-Hexaprenyl-6-methoxy-1,4-benzoquinone + H2O in the mitochondrion. (1.14.13.-), no gene assigned.
- 2-Hexaprenyl-6-methoxy-1,4-benzoquinone + S-adenosyl-L-methionine zwitterion => 2-hexaprenyl-6-methoxy-3-methyl-1,4-benzoquinone + S-adenosyl-L-homocysteine zwitterion + 2 H+ in the mitochondrion. (2.1.1.201), encoded by KAH2021231.1.
- oxidized glutathione + H+ + NADPH(4-) => 2 reduced glutathione + NADP(3-) in the mitochondrion. glutathione:NADP+ oxidoreductase (1.8.1.7), encoded by KAH2043555.1.
- glycine zwitterion + succinyl-CoA => 5-amino-4-oxopentanoate + CO2 + coenzyme A(4-) in the mitochondrion. succinyl-CoA:glycine C-succinyltransferase (decarboxylating) (2.3.1.37), encoded by KAH2030525.1.
- 2 H+ + 2 pyruvate => (S)-2-acetolactate + CO2 in the mitochondrion. pyruvate:pyruvate acetaldehydetransferase (decarboxylating) (2.2.1.6), encoded by KAH2042602.1.
- acyl-CoA + ergosterol + 2 H+ => coenzyme A(4-) + ergosteryl ester in the endoplasmic reticulum. sterol O-acyltransferase (2.3.1.26), encoded by KAH2043889.1.
- acyl-CoA + fecosterol + 2 H+ => coenzyme A(4-) + fecosterol ester in the endoplasmic reticulum. sterol O-acyltransferase (2.3.1.26), encoded by KAH2043889.1.
- H+ + malonyl-CoA(5-) + stearoyl-CoA(4-) => 3-oxo-icosanoyl-CoA(4-) + CO2 + coenzyme A(4-) in the endoplasmic reticulum. acyl-[acyl-carrier-protein]:malonyl-[acyl-carrier-protein] C-acyltransferase (decarboxylating) (2.3.1.41) (EC 2.3.1.85, 2.3.1.86, 2.3.1.179, 2.3.1.-), encoded by KAH2043717.1.
- 3-oxo-icosanoyl-CoA(4-) + H+ + NADPH(4-) => (R)-3-hydroxy-icosanoyl-CoA(4-) + NADP(3-) in the endoplasmic reticulum. 3-hydroxyacyl-CoA dehydrogenase (1.1.1.35|1.1.1.211) (EC 2.3.1.16), encoded by KAH2038529.1 or KAH2055877.1 or KAH2059265.1 or KAH2022299.1.
- (R)-3-hydroxy-icosanoyl-CoA(4-) => (2E)-icosenoyl-CoA + H2O in the endoplasmic reticulum. enoyl-CoA hydratase (4.2.1.17|4.2.1.74) (EC 1.1.1.35, 2.3.1.16), encoded by KAH2038529.1 or KAH2055877.1 or KAH2059265.1 or KAH2022299.1.
- (2E)-icosenoyl-CoA + H+ + NADPH(4-) => icosanoyl-CoA(4-) + NADP(3-) in the endoplasmic reticulum. (1.3.1.93), encoded by KAH2025996.1.
- icosanoyl-CoA(4-) + H+ + malonyl-CoA(5-) => 3-oxo-docosanoyl-CoA(4-) + CO2 + coenzyme A(4-) in the endoplasmic reticulum. very-long-chain acyl-CoA:malonyl-CoA C-acyltransferase (decarboxylating) (2.3.1.199), encoded by KAH2036563.1.
- 3-oxo-docosanoyl-CoA(4-) + H+ + NADPH(4-) => (3S)-3-hydroxy-docosanoyl-CoA(4-) + NADP(3-) in the endoplasmic reticulum. 3-hydroxyacyl-CoA dehydrogenase (1.1.1.35|1.1.1.211) (EC 2.3.1.16), encoded by KAH2038529.1 or KAH2055877.1 or KAH2059265.1 or KAH2022299.1.
- (3S)-3-hydroxy-docosanoyl-CoA(4-) => (2E)-docosenoyl-CoA + H2O in the endoplasmic reticulum. enoyl-CoA hydratase (4.2.1.17|4.2.1.74), encoded by KAH2059227.1.
- (2E)-docosenoyl-CoA + H+ + NADPH(4-) => behenoyl-CoA(4-) + NADP(3-) in the endoplasmic reticulum. (1.3.1.93), encoded by KAH2025996.1.
- behenoyl-CoA(4-) + H+ + malonyl-CoA(5-) => 3-oxo-tetracosanoyl-CoA + CO2 + coenzyme A(4-) in the endoplasmic reticulum. very-long-chain acyl-CoA:malonyl-CoA C-acyltransferase (decarboxylating) (2.3.1.199), encoded by KAH2036563.1.
- 3-oxo-tetracosanoyl-CoA + H+ + NADPH(4-) => (R)-3-hydroxy-tetracosanoyl-CoA + NADP(3-) in the endoplasmic reticulum. 3-hydroxyacyl-CoA dehydrogenase (1.1.1.35|1.1.1.211) (EC 2.3.1.16), encoded by KAH2038529.1 or KAH2055877.1 or KAH2059265.1 or KAH2022299.1.
- (R)-3-hydroxy-tetracosanoyl-CoA => (2E)-tetracosenoyl-CoA + H2O in the endoplasmic reticulum. enoyl-CoA hydratase (4.2.1.17|4.2.1.74), encoded by KAH2059227.1.
- (2E)-tetracosenoyl-CoA + H+ + NADPH(4-) => NADP(3-) + tetracosanoyl-CoA in the endoplasmic reticulum. (1.3.1.93), encoded by KAH2025996.1.
- 4beta-methylzymosterol-4alpha-carboxylate + NADP(3-) => 3-dehydro-4alpha-methylzymosterol + CO2 + NADPH(4-) in the endoplasmic reticulum. sterol-4alpha-carboxylate 3-dehydrogenase (1.1.1.170), encoded by KAH2036034.1.
- 3-dehydro-4alpha-methylzymosterol + H+ + NADPH(4-) => 4alpha-methylzymosterol + NADP(3-) in the endoplasmic reticulum. 4alpha-methylzymosterol:NADP+ 3-oxidoreductase (1.1.1.270), encoded by KAH2053302.1.
- NADP(3-) + 4alpha-carboxy-5alpha-cholesta-8,24-dien-3beta-ol => CO2 + H+ + NADPH(4-) + zymosterone in the endoplasmic reticulum. sterol-4alpha-carboxylate 3-dehydrogenase (decarboxylating) (1.1.1.170), encoded by KAH2036034.1.
- 4alpha-formyl-4beta-methyl-5alpha-cholesta-8,24-dien-3beta-ol + NADPH(4-) + dioxygen => 4beta-methylzymosterol-4alpha-carboxylate + H2O + NADP(3-) in the endoplasmic reticulum. C3-sterol dehydrogenase (1.1.1.170), encoded by KAH2036034.1.
- H+ + NADPH(4-) + zymosterone <=> NADP(3-) + zymosterol in the endoplasmic reticulum. (1.1.1.270), encoded by KAH2053302.1.
- acyl-CoA + 2 H+ + zymosterol => coenzyme A(4-) + zymosterol ester in the endoplasmic reticulum. sterol O-acyltransferase (2.3.1.26), encoded by KAH2043889.1.
- 2.59985 zymosterol => zymosterol in the endoplasmic reticulum. artificial, no gene assigned.
- 0.96 ergosterol 1 g + 0.04 zymosterol => sterol in the endoplasmic reticulum. artificial, no gene assigned.
- 3-oxo-hexacosanoyl-CoA(4-) + H+ + NADPH(4-) => (S)-3-hydroxyhexacosanoyl-CoA + NADP(3-) in the endoplasmic reticulum. 3-hydroxyacyl-CoA dehydrogenase (1.1.1.35|1.1.1.211) (EC 2.3.1.16), encoded by KAH2038529.1 or KAH2055877.1 or KAH2059265.1 or KAH2022299.1.
- (S)-3-hydroxyhexacosanoyl-CoA => (2E)-hexacosenoyl-CoA + H2O in the endoplasmic reticulum. enoyl-CoA hydratase (4.2.1.17|4.2.1.74) (EC 1.1.1.35, 2.3.1.16), encoded by KAH2038529.1 or KAH2055877.1 or KAH2059265.1 or KAH2022299.1.
- (2E)-hexacosenoyl-CoA + H+ + NADPH(4-) => hexacosanoyl-CoA + NADP(3-) in the endoplasmic reticulum. (1.3.1.93), encoded by KAH2025996.1.
- 2 H+ + lanosterol + 3 NADPH(4-) + 3 dioxygen => 4,4-dimethyl-5alpha-cholesta-8,14,24-trien-3beta-ol + formate + 4 H2O + 3 NADP(3-) in the endoplasmic reticulum. (1.14.13.70), encoded by KAH2021034.1 or KAH2059762.1.
- 4,4-dimethyl-5alpha-cholesta-8,14,24-trien-3beta-ol + H+ + NADPH(4-) => 14-demethyllanosterol + NADP(3-) in the endoplasmic reticulum. 4.4-dimethyl-5a-cholesta-8.24-dien-3b-ol:NADP+ D14-oxidoreductase (1.3.1.70), encoded by KAH2043919.1 or KAH2034828.1.
- H+ + NADPH(4-) + dioxygen + squalene => (S)-2,3-epoxysqualene + H2O + NADP(3-) in the endoplasmic reticulum. squalene.NADPH-hemoprotein:oxygen oxidoreductase (2.3-epoxidizing) (1.14.14.17), encoded by KAH2045383.1.
- (S)-2,3-epoxysqualene => lanosterol in the endoplasmic reticulum. (S)-2.3-Epoxysqualene mutase (cyclizing. lanosterol-forming) (5.4.99.7), encoded by KAH2053350.1.
- acyl-CoA + 2 H+ + lanosterol => coenzyme A(4-) + lanosteryl ester in the endoplasmic reticulum. sterol O-acyltransferase (2.3.1.26), encoded by KAH2043889.1.
- 4alpha-formyl-5alpha-cholesta-8,24-dien-3beta-ol + H+ + NADPH(4-) + dioxygen => H2O + NADP(3-) + 4alpha-carboxy-5alpha-cholesta-8,24-dien-3beta-ol in the endoplasmic reticulum. 4alpha-methylsterol monooxygenase (1.14.18.9|1.14.13.72), encoded by KAH2018375.1.
- 2 2-trans,6-trans-farnesyl diphosphate(3-) + H+ + NADPH(4-) => NADP(3-) + 2 diphosphate(3-) + squalene in the endoplasmic reticulum. squalene synthase (2.5.1.21), encoded by KAH2060100.1.
- H2O + diphosphate(3-) => H+ + 2 phosphate in the endoplasmic reticulum. diphosphate phosphohydrolase (3.6.1.1), encoded by KAH2037537.1.
- (4-hydroxyphenyl)acetate + 2 H+ + NADPH(4-) => (4-hydroxyphenyl)acetaldehyde + H2O + NADP(3-) in the endoplasmic reticulum. 4-Hydroxyphenylacetaldehyde:NADP+ oxidoreductase (1.2.1.5), encoded by KAH2040174.1 or KAH2060079.1 or KAH2019526.1 or KAH2019887.1 or KAH2039334.1.
- (4-hydroxyphenyl)acetaldehyde + H2O + NAD(1-) => (4-hydroxyphenyl)acetate + 2 H+ + NADH(2-) in the endoplasmic reticulum. 4-Hydroxyphenylacetaldehyde:NAD+ oxidoreductase (1.2.1.5|1.2.1.29|1.2.1.53), encoded by KAH2040174.1 or KAH2060079.1 or KAH2019526.1 or KAH2019887.1 or KAH2039334.1.
- 4-hydroxybenzaldehyde + H+ + NADH(2-) => 4-hydroxybenzyl alcohol + NAD(1-) in the endoplasmic reticulum. alcohol dehydrogenase (1.1.1.-), no gene assigned.
- 4-hydroxybenzyl alcohol + dioxygen => 4-hydroxybenzaldehyde + hydrogen peroxide in the endoplasmic reticulum. (1.2.3.-), no gene assigned.
- H2O + NAD(1-) + phenylacetaldehyde => 2 H+ + NADH(2-) + phenylacetate in the endoplasmic reticulum. Phenylacetaldehyde:NAD+ oxidoreductase (1.2.1.5|1.2.1.39), encoded by KAH2040174.1 or KAH2060079.1 or KAH2019526.1 or KAH2019887.1 or KAH2039334.1.
- 2 H+ + NADPH(4-) + phenylacetate => H2O + NADP(3-) + phenylacetaldehyde in the endoplasmic reticulum. Aldehyde:NADP+ oxidoreductase (1.2.1.5), encoded by KAH2040174.1 or KAH2060079.1 or KAH2019526.1 or KAH2019887.1 or KAH2039334.1.
- H+ + malonyl-CoA(5-) + tetracosanoyl-CoA => 3-oxo-hexacosanoyl-CoA(4-) + CO2 + coenzyme A(4-) in the endoplasmic reticulum. very-long-chain acyl-CoA:malonyl-CoA C-acyltransferase (decarboxylating) (2.3.1.199), encoded by KAH2036563.1.
- CTP(4-) + H+ + phosphatidate => CDP-diacylglycerol(2-) + diphosphate(3-) in the mitochondrion. CTP:phosphatidate cytidyltransferase (2.7.7.41), encoded by KAH2021274.1.
- CDP-diacylglycerol(2-) + phosphatidylglycerol(1-) => cardiolipin(2-) + CMP(2-) + H+ in the mitochondrion. (2.7.8.-), no gene assigned.
- cardiolipin(2-) + 2 H+ => 1.3746 cardiolipin 1 g (monounsaturated) in the mitochondrion. artificial, no gene assigned.
- cardiolipin(2-) + H2O + 2 H+ => fatty acid + 2-monolysocardiolipin in the mitochondrion. (3.1.1.-), no gene assigned.
- acyl-CoA + 2-monolysocardiolipin => cardiolipin(2-) + coenzyme A(4-) in the mitochondrion. (2.3.1.-), no gene assigned.
- CDP-diacylglycerol(2-) + sn-glycerol 3-phosphate(2-) => CMP(2-) + H+ + 1-(3-sn-phosphatidyl)-sn-glycerol 3-phosphate in the mitochondrion. CDP-diacylglycerol:sn-glycerol-3-phosphate 3-phosphatidyltransferase (2.7.8.5), encoded by KAH2035485.1.
- H2O + 1-(3-sn-phosphatidyl)-sn-glycerol 3-phosphate => phosphatidylglycerol(1-) + phosphate in the mitochondrion. Phosphatidylglycerophosphate phosphohydrolase (3.1.3.27), encoded by KAH2025373.1.
- 2 S-adenosyl-L-methionine zwitterion + dethiobiotin(1-) + hydrogen sulfide => biotinate + 2 5'-deoxyadenosine + 2 H+ + 2 L-methionine zwitterion in the mitochondrion. dethiobiotin:sulfur sulfurtransferase (2.8.1.6), encoded by KAH2059457.1.
- episterol ester + H2O => 9xi-episterol + fatty acid in the lipid particle. sterol estarase (3.1.1.13), encoded by KAH2035653.1.
- ergosteryl ester + H2O => ergosterol + fatty acid in the lipid particle. sterol estarase (3.1.1.13), encoded by KAH2035653.1.
- fecosterol ester + H2O => fatty acid + fecosterol in the lipid particle. sterol estarase (3.1.1.13), encoded by KAH2035653.1.
- H2O + lanosteryl ester => fatty acid + lanosterol in the lipid particle. sterol estarase (3.1.1.13), encoded by KAH2035653.1.
- cholesterol ester + H2O => cholesterol + fatty acid in the lipid particle. cholesterol ester acylhydrolase (3.1.1.13), encoded by KAH2035653.1.
- H2O + zymosterol ester => fatty acid + zymosterol in the lipid particle. sterol estarase (3.1.1.13), encoded by KAH2035653.1.
- ADP ribose 1''-phosphate + H2O => ADP-D-ribose(2-) + phosphate in the cytosol. (3.1.3.84), encoded by KAH2056505.1.
- ADP-D-ribose(2-) + H2O => AMP(2-) + 2 H+ + aldehydo-D-ribose 5-phosphate(2-) in the cytosol. (3.6.1.13|3.6.1.21|3.6.1.53|3.6.1.-), encoded by KAH2051813.1.
- H+ + 3-sn-phosphatidyl-L-serine(1-) => CO2 + phosphatidylethanolamine zwitterion in the mitochondrion. Phsophatidyl-L-serine carboxy-lyase (4.1.1.65), encoded by KAH2058320.1.
- CO2 + H2O <=> H+ + hydrogencarbonate in the cytosol. carbonate hydro-lyase (carbon-dioxide-forming) (4.2.1.1), encoded by KAH2026917.1.
- CO2 + H2O <=> H+ + hydrogencarbonate in the nucleus. carbonate hydro-lyase (carbon-dioxide-forming) (4.2.1.1), encoded by KAH2026917.1.
- (2R)-homocitrate(3-) => but-1-ene-1,2,4-tricarboxylate + H2O in the mitochondrion. (R)-2-hydroxybutane-1,2,4-tricarboxylate hydro-lyase (4.2.1.114|4.2.1.-), no gene assigned.
- but-1-ene-1,2,4-tricarboxylate + H2O => (-)-homoisocitrate(3-) in the mitochondrion. Homoisocitrate hydro-lyase (4.2.1.36|4.2.1.114), encoded by KAH2040865.1.
- 2 5-amino-4-oxopentanoate + H+ => 2 H2O + porphobilinogen(1-) in the cytosol. 5-aminolevulinate hydro-lyase (adding 5-aminolevulinate and cyclizing porphobilinogen-forming) (4.2.1.24, encoded by KAH2039037.1.
- H2O + 4 porphobilinogen(1-) => hydroxymethylbilane + 4 ammonium in the cytosol. porphobilinogen:(4-[2-carboxyethyl]-3-[carboxymethyl]pyrrol-2-yl)methyltransferase (hydrolysing) (2.5.1.61), encoded by KAH2035324.1 or KAH2018398.1.
- hydroxymethylbilane => H2O + uroporphyrinogen III(8-) in the cytosol. Hydroxymethylbilane hydro-lyase(cyclizing) (4.2.1.75), encoded by KAH2041316.1.
- 4 H+ + uroporphyrinogen III(8-) => 4 CO2 + coproporphyrinogen III(4-) in the cytosol. Uroporphyrinogen-III carboxy-lyase (4.1.1.37), encoded by KAH2050642.1.
- 2.52112 ergosterol => ergosterol 1 g in the endoplasmic reticulum. artificial, no gene assigned.
- 2 hydrogen peroxide => 2 H2O + dioxygen in the endoplasmic reticulum. hydrogen-peroxide:hydrogen-peroxide oxidoreductase (1.11.1.6|1.11.1.21), encoded by KAH2024560.1.
- 2-trans,6-trans-farnesyl diphosphate(3-) + 3 isopentenyl diphosphate => all-trans-hexaprenyl diphosphate + 3 diphosphate(3-) in the mitochondrion. (2E.6E)-farnesyl-diphosphate:isopentenyl-diphosphate farnesyltranstransferase (adding 3 isopentenyl units) (2.5.1.83), encoded by KAH2035350.1.
- 4-hydroxybenzoate + all-trans-hexaprenyl diphosphate => 3-hexaprenyl-4-aminobenzoate + diphosphate(3-) in the mitochondrion. all-trans-hexaprenyl diphosphate:4-hydroxybenzoate hexaprenyltransferase (2.5.1.39), encoded by KAH2048518.1.
- H+ + all-trans-hexaprenyl diphosphate + vanillate => 3-hexaprenyl-4-hydroxy-5-methoxybenzoate + diphosphate(3-) in the mitochondrion. (2.5.1.-), no gene assigned.
- fecosterol => 9xi-episterol in the endoplasmic reticulum. (5.3.3.5), encoded by KAH2052621.1 or KAH2044401.1.
- acyl-CoA + 9xi-episterol + 2 H+ => coenzyme A(4-) + episterol ester in the endoplasmic reticulum. sterol O-acyltransferase (2.3.1.26), encoded by KAH2043889.1.
- 2'-deoxyadenosine + phosphate => 2-deoxy-alpha-D-ribose 1-phosphate(2-) + adenine in the cytosol. Deoxyadenosine:orthophosphate ribosyltransferase (2.4.2.1), encoded by KAH2028221.1.
- 2-deoxy-alpha-D-ribose 1-phosphate(2-) => 2-deoxy-D-ribose 5-phosphate in the cytosol. 2-deoxy-D-ribose 1-phosphate 1.5-phosphomutase (5.4.2.7), encoded by KAH2058924.1.
- guanosine + phosphate => guanine + alpha-D-ribose 1-phosphate(2-) in the cytosol. guanosine:phosphate D-ribosyltransferase (2.4.2.1|2.4.2.15), encoded by KAH2028221.1.
- guanine + H2O + H+ => ammonium + 9H-xanthine in the cytosol. Guanine aminohydrolase (3.5.4.3), encoded by KAH2058180.1 or KAH2039936.1.
- 2'-deoxyuridine + phosphate => 2-deoxy-alpha-D-ribose 1-phosphate(2-) + uracil in the cytosol. deoxyuridine:orthophosphate 2-deoxy-D-ribosyltransferase (2.4.2.1|2.4.2.2|2.4.2.3|2.4.2.4), encoded by KAH2028221.1.
- 2'-deoxyguanosine + phosphate => 2-deoxy-alpha-D-ribose 1-phosphate(2-) + guanine in the cytosol. Deoxyguanosine:orthophosphate ribosyltransferase (2.4.2.1|2.4.2.4), encoded by KAH2028221.1.
- FMN(3-) + H2O => phosphate + riboflavin(1-) in the extracellular. riboflavin-5-phosphate phosphohydrolase (3.1.3.2) (EC 3.1.3.102), encoded by KAH2049113.1.
- H2O + sphingomyelin 26 => ceramide C (C26) + choline phosphate(1-) in the cytosol. Sphingomyelin cholinephosphohydrolase (3.1.4.12), encoded by KAH2031688.1.
- H2O + sphingomyelin 24 => ceramide C (C24) + choline phosphate(1-) in the cytosol. Sphingomyelin cholinephosphohydrolase (3.1.4.12), encoded by KAH2031688.1.
- H2O + maltotriose => alpha-D-glucose + maltose in the cytosol. Alpha-glucosidase (EC 3.2.1.20), encoded by KAH2025365.1.
- H2O + maltose => 2 alpha-D-glucose in the cytosol. (3.2.1.21), encoded by KAH2059465.1.
- H2O + sucrose => D-fructose + alpha-D-glucose in the cytosol. sucrose glucohydrolase (3.2.1.20|3.2.1.26|3.2.1.48|3.2.1.10), encoded by KAH2059289.1 or KAH2055281.1.
- H2O + sucrose => D-fructose + alpha-D-glucose in the extracellular. sucrose glucohydrolase (3.2.1.20|3.2.1.26|3.2.1.48|3.2.1.10), encoded by KAH2059289.1 or KAH2055281.1.
- cellobiose + H2O => 2 alpha-D-glucose in the cytosol. cellobiose glucosidase (3.2.1.21), encoded by KAH2059465.1.
- H2O + alpha-lactose => D-galactopyranose + alpha-D-glucose in the cytosol. Lactose galactohydrolase (3.2.1.23|3.2.1.108), encoded by KAH2023330.1.
- cellulose + H2O => cellodextrin + 2 H+ in the extracellular. cellulase (3.2.1.4), encoded by KAH2043894.1 or KAH2037943.1.
- cellodextrin + H2O => cellobiose in the extracellular. cellobiohydrolase (3.2.1.91), encoded by KAH2020769.1.
- (1->3)-beta-D-glucan + H2O => alpha-D-glucose in the extracellular. 1.3-D-Glucan glucanohydrolase (3.2.1.58), encoded by KAH2036421.1.
- xylan + H2O => D-xylose in the extracellular. xylanase (3.2.1.8), encoded by KAH2056211.1.
- acetamide + H2O => acetate + ammonium in the cytosol. Acetamide amidohydrolase (3.5.1.4), encoded by KAH2044378.1.
- H2O + 2-phenylacetamide => ammonium + phenylacetate in the cytosol. 2-phenylacetamide amidohydrolase (3.5.1.4), encoded by KAH2044378.1.
- H2O + Indole-3-acetamide => indole-3-acetate + ammonium in the cytosol. Indole-3-acetamide amidohydrolase (3.5.1.4), encoded by KAH2044378.1.
- formamide + H2O => formate + ammonium in the cytosol. Formamide amidohydrolase (3.5.1.49), encoded by KAH2058934.1.
- urea-1-carboxylate + H2O + 3 H+ => 2 CO2 + 2 ammonium in the cytosol. urea-1-carboxylate amidohydrolase (3.5.1.54) (EC 6.3.4.6), encoded by KAH2043511.1.
- H2O + allantoin => allantoate + H+ in the cytosol. (S)-allantoin amidohydrolase (3.5.2.5), encoded by KAH2058911.1.
- allantoate + H2O => (-)-ureidoglycolate + Urea in the cytosol. Allantoate amidinohydrolase (3.5.3.4), encoded by KAH2057291.1.
- (-)-ureidoglycolate => glyoxylate + Urea in the cytosol. (S)-ureidoglycolate urea-lyase (glyoxylate-forming) (4.3.2.3), encoded by KAH2057291.1.
- agmatinium(2+) + H2O => putrescine + Urea in the cytosol. Agmatine amidinohydrolase (3.5.3.11), encoded by KAH2059532.1 or KAH2043718.1.
- cytosine + H2O + H+ => ammonium + uracil in the cytosol. Cytosine aminohydrolase (3.5.4.1), encoded by KAH2050641.1.
- 2'-deoxyadenosine + H2O + H+ => 2'-deoxyinosine + ammonium in the cytosol. Deoxyadenosine aminohydrolase (3.5.4.4), encoded by KAH2021345.1 or KAH2056250.1.
- 2'-deoxyinosine + phosphate => 2-deoxy-alpha-D-ribose 1-phosphate(2-) + hypoxanthine in the cytosol. Deoxyinosine:orthophosphate ribosyltransferase (2.4.2.1|2.4.2.4), encoded by KAH2028221.1.
- alpha-aminopropionitrile + 2 H2O + H+ => L-alanine zwitterion + ammonium in the cytosol. alpha-Aminopropiononitrile aminohydrolase (3.5.5.1), encoded by KAH2056223.1.
- gamma-amino-gamma-cyanobutanoate + 2 H2O => L-glutamate + ammonium in the cytosol. gamma-Amino-gamma-cyanobutanoate aminohydrolase (3.5.5.1), encoded by KAH2056223.1.
- H+ + L-cysteate(1-) => CO2 + taurine zwitterion in the cytosol. 3-Sulfo-L-alanine carboxy-lyase (taurine-forming) (4.1.1.15), encoded by KAH2031643.1.
- H+ (hi[m]) => H+ (h[m]) in the mitochondrion. proton leakage, no gene assigned.
- H2O + dioxygen + spermidine(3+) => trimethylenediaminium(2+) + 4-ammoniobutanal + hydrogen peroxide in the cytosol. spermidine:(acceptor) oxidoreductase (1.5.3.14), encoded by KAH2021715.1.
- H2O + dioxygen + spermine(4+) => 3-aminopropanal + hydrogen peroxide + H+ + spermidine(3+) in the cytosol. spermidine:oxygen oxidoreductase (spermidine-forming) (1.5.3.16|1.5.3.17), encoded by KAH2021715.1.
- D-alanine zwitterion + H2O + dioxygen => hydrogen peroxide + ammonium + pyruvate in the cytosol. D-alanine:oxygen oxidoreductase (deaminating) (1.4.3.3|1.4.3.19), encoded by KAH2027011.1 or KAH2059599.1.